Organism: Bos taurus
Category: Metabolic
Propagated by homology from PW040260

## Description
A triglyceride (TG, triacylglycerol, TAG, or triacylglyceride) is an ester derived from glycerol and three fatty acids. Triglycerides are the main constituents of body fat in humans and other animals, as well as vegetable fat. They are also present in the blood to enable the bidirectional transference of adipose fat and blood glucose from the liver, and are a major component of human skin oils. (Wikipedia) De novo biosynthesis of triglycerides is also known as the phosphatidic acid pathway, and it is mainly associated with the liver and adipose tissue. All membrane-localized enzymes are coloured dark green in the image. First, dihydroxyacetone phosphate (or glycerone phosphate) from glycolysis is used by the cytosolic enzyme glycerol-3-phosphate dehydrogenase [NAD(+)] to synthesize sn-glycerol 3-phosphate. Second, the mitochondrial outer membrane enzyme glycerol-3-phosphate acyltransferase esterifies an acyl-group to the sn-1 position of sn-glycerol 3-phosphate to form 1-acyl-sn-glycerol 3-phosphate (lysophosphatidic acid or LPA). The next three steps are localized to the endoplasmic reticulum membrane. The enzyme 1-acyl-sn-glycerol-3-phosphate acyltransferase converts LPA into phosphatidic acid (1,2-diacyl-sn-glycerol 3-phosphate) by esterifying an acyl-group to the sn-2 position of the glycerol backbone. Next, magnesium-dependent phosphatidate phosphatase catalyzes the conversion of phosphatidic acid into diacylglycerol. Last, the enzyme diacylglycerol O-acyltransferase synthesizes triacylglycerol from diacylglycerol and a fatty acyl-CoA.

## Reactions among these elements
1. Dihydroxyacetone phosphate + NADH => Glycerol 3-phosphate + NAD; catalyst: Glycerol-3-phosphate dehydrogenase [NAD(+)], cytoplasmic (GPD1)
2. Anteisopentacosanoyl-CoA + Glycerol 3-phosphate => Coenzyme A + LysoPA(a-25:0/0:0); catalyst: Glycerol-3-phosphate acyltransferase (GNPAT)
3. LysoPA(a-25:0/0:0) + Isopentadecanoyl-CoA => Coenzyme A + PA(a-25:0/i-15:0); catalyst: 1-Acyl-sn-glycerol-3-phosphate acyltransferase (AGPAT1)
4. PA(a-25:0/i-15:0) + Water => DG(a-25:0/i-15:0/0:0) + Phosphate; catalyst: Phosphatidate phosphatase
5. DG(a-25:0/i-15:0/0:0) + Docosanoyl-CoA => TG(a-25:0/i-15:0/22:0) + Coenzyme A; catalyst: Diacylglycerol O-acyltransferase

## Proteins
Glycerol-3-phosphate dehydrogenase [NAD(+)], cytoplasmic (GPD1, Q5EA88)

## Metabolites
Anteisopentacosanoyl-CoA; Coenzyme A; DG(a-25:0/i-15:0/0:0); Dihydroxyacetone phosphate; Docosanoyl-CoA; Glycerol 3-phosphate; Hydrogen Ion; Isopentadecanoyl-CoA; LysoPA(a-25:0/0:0); NAD; NADH; PA(a-25:0/i-15:0); Phosphate; TG(a-25:0/i-15:0/22:0); Water

Pathway: De Novo Triacylglycerol Biosynthesis TG(a-25:0/i-15:0/22:0) (PW165073)